"Branch-chain amino acids metabolism, Valine, leucine and isoleucine biosynthesis" in an organism or community that the file does not name
Subsystem of iPfu, Genome-scale metabolic model of Pyrococcus furiosus Strain DSM 3638 (zhanglab/GEM-iPfu), a genome-scale metabolic model of an organism or community that the file does not name. It holds 3 reactions and 5 genes.

1. 2-methylmaleate hydratase (R03898), EC 4.2.1.35
   H2O + Citraconic acid ⇌ D-erythro-3-Methylmalate  (cytosol)
   Genes: (PF1680 and PF1679) or (PF0939 and PF0938)
   Evidence: PMID 17767731, 17449626

2. (2R,3S)-3-methylmalate:NAD+ oxidoreductase (R00994), EC 1.1.1.85
   NAD + D-erythro-3-Methylmalate → NADH + CO2 + Proton (H+) + 2-Oxobutanoate  (cytosol)
   Genes: PF0940

3. (R)-Citramalate synthase (R07399), EC 2.3.1.182
   H2O + Pyruvate (Pyr) + Acetyl-CoA (AcCoA) ⇌ Coenzyme A (CoA) + D-Citramalate  (cytosol)
   Note: "fill the gap to produce 2-oxobutanoate (from pyruvate), to complete the biosynthesis of isoleucine. However, till now, no pyrococcus have this gene in the genome."

Genes: PF0940, PF1680, PF1679, PF0939, PF0938